One subsystem of . (ModelSEED/MicrobiomeNotebooks), a genome-scale metabolic model of Bacteroides fragilis: 3 reactions and 2 genes.
The model file names no subsystems; reactions are grouped by the subsystem or pathway that their identifiers have in BiGG, VMH, KEGG or MetaCyc, so a group may be only a fragment of its pathway.

1. carbonate hydro-lyase (carbon-dioxide-forming), EC 4.2.1.1
   H+ + H2CO3 <=> H2O + CO2  (cytosol)
   Genes: DNPFAC_20945

2. ammonia:NAD+ oxidoreductase, EC 1.7.1.10, 1.7.99.1
   H2O + NAD + NH3 <=> NADH + 2 H+ + Hydroxylamine  (cytosol)
   Genes: DNPFAC_16080

3. carbamate hydro-lyase, EC 3.5.1.110, 4.2.1.104
   2 H+ + Carbamate => CO2 + NH3  (cytosol)

Subsystem: Nitrogen metabolism